Path2Models BMID000000142119: One carbon pool by folate
Organism: Leptolyngbya sp. PCC 7376
19 reactions and 13 genes.
The model assigns no subsystems; reactions are grouped by the KEGG pathway of their KEGG reaction, so a group may be only a fragment of its pathway. Arrows are two-way because the pipeline did not curate directions.

reaction | equation | compartment | EC | gene rule | PMID
5,10-methylenetetrahydrofolate,NADPH:dUMP C-methyltransferase | H(+) + (6R)-5,10-methylenetetrahydrofolate + dUMP + NADPH <=> dTMP + NADP(+) + (6S)-5,6,7,8-tetrahydrofolate | intracellular | 2.1.1.148 | Lepto7376_0774 | -
5-methyltetrahydrofolate:NADP+ oxidoreductase | H(+) + (6R)-5,10-methylenetetrahydrofolate + NADPH <=> 5-methyltetrahydrofolate(2-) + NADP(+) | intracellular | 1.5.1.20, 1.7.99.5 | Lepto7376_1678 | -
5-Methyltetrahydrofolate:L-homocysteine S-methyltransferase | L-methionine zwitterion + (6S)-5,6,7,8-tetrahydrofolate <=> homocysteine zwitterion + 5-methyltetrahydrofolate(2-) | intracellular | 2.1.1.13, 2.1.1.14 | Lepto7376_2277 or Lepto7376_4368 | -
5-methyltetrahydrofolate:NAD+ oxidoreductase | H(+) + NADH(2-) + (6R)-5,10-methylenetetrahydrofolate <=> 5-methyltetrahydrofolate(2-) + NAD(+) | intracellular | 1.5.1.20 | Lepto7376_1678 | -
5-methyltetrahydrofolate:ferredoxin oxidoreductase | 2 H(+) + 2 reduced ferredoxin + (6R)-5,10-methylenetetrahydrofolate <=> 2 oxidized ferredoxin + 5-methyltetrahydrofolate(2-) | intracellular | 1.5.7.1 | Lepto7376_1678 | -
5,10-methylenetetrahydrofolate:NAD+ oxidoreductase | (6R)-5,10-methylenetetrahydrofolate + NAD(+) <=> NADH(2-) + (6R)-5,10-methenyltetrahydrofolate | intracellular | 1.5.1.15, 1.5.1.5 | Lepto7376_1268 | -
R04326 | H2O + N(1)-(5-phospho-D-ribosyl)glycinamide(1-) + (6R)-5,10-methenyltetrahydrofolate <=> 2 H(+) + N(2)-formyl-N(1)-(5-phospho-D-ribosyl)glycinamide(2-) + (6S)-5,6,7,8-tetrahydrofolate | intracellular | 2.1.2.2 | Lepto7376_1742 or Lepto7376_1976 | -
10-Formyltetrahydrofolate:5'-phosphoribosylglycinamide formyltransferase | H(+) + N(2)-formyl-N(1)-(5-phospho-D-ribosyl)glycinamide(2-) + (6S)-5,6,7,8-tetrahydrofolate <=> 10-formyltetrahydrofolate(2-) + N(1)-(5-phospho-D-ribosyl)glycinamide(1-) | intracellular | 2.1.2.2 | Lepto7376_1742 or Lepto7376_1976 or Lepto7376_0249 | -
10-Formyltetrahydrofolate:5'-phosphoribosyl-5-amino-4-imidazolecarboxamide formyltransferase | 10-formyltetrahydrofolate(2-) + 5-amino-1-(5-phospho-D-ribosyl)imidazole-4-carboxamide(2-) <=> 5-formamido-1-(5-phospho-D-ribosyl)imidazole-4-carboxamide(2-) + (6S)-5,6,7,8-tetrahydrofolate | intracellular | 2.1.2.3 | Lepto7376_0249 or Lepto7376_1742 or Lepto7376_1976 | -
5,10-Methylenetetrahydrofolate:glycine hydroxymethyltransferase | (6R)-5,10-methylenetetrahydrofolate + H2O + glycine <=> L-serine + (6S)-5,6,7,8-tetrahydrofolate | intracellular | 2.1.2.1 | Lepto7376_3353 or Lepto7376_3520 | -
S-aminomethyldihydrolipoylprotein:(6S)-tetrahydrofolate aminomethyltransferase (ammonia-forming) | NH4(+) + dihydrolipoylprotein + (6R)-5,10-methylenetetrahydrofolate <=> (6S)-5,6,7,8-tetrahydrofolate + S(8)-aminomethyldihydrolipoylprotein | intracellular | 2.1.2.10 | Lepto7376_3520 or Lepto7376_3353 | -
10-Formyltetrahydrofolate amidohydrolase | H2O + 10-formyltetrahydrofolate(2-) <=> H(+) + formate + (6S)-5,6,7,8-tetrahydrofolate | intracellular | 3.5.1.10 | Lepto7376_2989 | -
Formate:tetrahydrofolate ligase (ADP-forming) | ATP + formate + (6S)-5,6,7,8-tetrahydrofolate <=> 10-formyltetrahydrofolate(2-) + ADP + phosphate | intracellular | 3.5.4.9, 6.3.4.3 | Lepto7376_0249 or Lepto7376_1742 or Lepto7376_1976 | -
5,10-Methenyltetrahydrofolate 5-hydrolase (decyclizing) | H2O + (6R)-5,10-methenyltetrahydrofolate <=> H(+) + 10-formyltetrahydrofolate(2-) | intracellular | 3.5.4.9, 6.3.4.3 | Lepto7376_1268 | -
10-Formyltetrahydrofolate:L-methionyl-tRNA N-formyltransferase | (6S)-5,6,7,8-tetrahydrofolate + N-formylmethionyl-tRNA(fMet) <=> 10-formyltetrahydrofolate(2-) + Met-tRNA(Met) | intracellular | 2.1.2.9 | Lepto7376_3138 | -
5,10-Methylenetetrahydrofolate:D-alanine 2-hydroxymethyltransferase | D-alanine zwitterion + (6R)-5,10-methylenetetrahydrofolate + H2O <=> 2-methylserine zwitterion + (6S)-5,6,7,8-tetrahydrofolate | intracellular | 2.1.2.7 | Lepto7376_3353 or Lepto7376_3520 | -
5,10-methylenetetrahydrofolate:NADP+ oxidoreductase | (6R)-5,10-methylenetetrahydrofolate + NADP(+) <=> (6R)-5,10-methenyltetrahydrofolate + NADPH | intracellular | 1.5.1.5 | Lepto7376_1268 | -
5-Formyltetrahydrofolate cyclo-ligase (ADP-forming) | H(+) + ATP + 5-Formyltetrahydrofolate <=> H(+) + (6R)-5,10-methenyltetrahydrofolate + ADP + phosphate | intracellular | 6.3.3.2 | Lepto7376_1094 | -
S-Aminomethyldihydrolipoylprotein:(6S)-tetrahydrofolate aminomethyltransferase (ammonia-forming) | H2O + (6R)-5,10-methenyltetrahydrofolate <=> H(+) + 5-Formyltetrahydrofolate | intracellular | 2.1.2.10 | Lepto7376_3520 | -

Genes: Lepto7376_1742, Lepto7376_1976, Lepto7376_0249, Lepto7376_0774, Lepto7376_3353, Lepto7376_3520, Lepto7376_2277, Lepto7376_4368, Lepto7376_2989, Lepto7376_1678, Lepto7376_1268, Lepto7376_1094, Lepto7376_3138